One subsystem of output_orthofinder_from_ec042 (PaulineGHG/aucomana), a genome-scale metabolic model of an organism or community that the file does not name: 4 reactions and 6 genes.

- ATP + acetate <-> ADP + acetyl phosphate in the cytosol. Acetate kinase, encoded by (SF3155) or (SF2372).
- phosphate + acetyl-CoA <-> acetyl phosphate + CoA in the cytosol. phosphate acetyltransferase, encoded by SF2373.
- ethanol + NAD+ <-> acetaldehyde + NADH + H+ in the cytosol. aldehyde-alcohol dehydrogenase [includes: alcohol dehydrogenase; acetaldehyde dehydrogenase [acetylating]], encoded by (SF3627) or (SF1240) or (SF1747).
- acetaldehyde + CoA + NAD+ <-> acetyl-CoA + NADH + H+ in the cytosol. aldehyde-alcohol dehydrogenase [includes: alcohol dehydrogenase; acetaldehyde dehydrogenase [acetylating]], encoded by SF1240.

Subsystem: acetylene degradation